Pyrimidine metabolism in an organism or community that the file does not name
Subsystem of AAA028I14 (celawson87/reverseEcology), a genome-scale metabolic model of an organism or community that the file does not name. It holds 20 reactions and 18 genes.
The model file names no subsystems; reactions are grouped by the subsystem or pathway that their identifiers have in BiGG, VMH, KEGG or MetaCyc, so a group may be only a fragment of its pathway.

reaction | equation | compartment | EC | gene rule | PMID
rxn01519_c: dUTP nucleotidohydrolase | H2O + dUTP → PPi + dUMP | cytosol | 3.6.1.19, 3.6.1.23 | AAA028I14_CDS_1297 | -
rxn01518_c: ATP:deoxyuridine 5'-phosphotransferase | Deoxyuridine + ATP ⇌ dUMP + ADP | cytosol | 2.7.1.21 | AAA028I14_CDS_1557 | -
rxn01521_c: 5'-nucleotidase (dUMP) | H2O + dUMP → Deoxyuridine + Phosphate + H+ | cytosol | 3.1.3.5 | AAA028I14_CDS_1008 | -
rxn00410_c: UTP:ammonia ligase(ADP-forming) | NH3 + UTP + ATP ⇌ CTP + Phosphate + 2 H+ + ADP | cytosol | 6.3.4.2 | AAA028I14_CDS_1596 | -
rxn00711_c: UMP:pyrophosphate phosphoribosyltransferase | PRPP + Uracil → UMP + PPi | cytosol | 2.4.2.9 | AAA028I14_CDS_1188 and AAA028I14_CDS_1188 | -
rxn00708_c: Uridine 5'-monophosphate phosphohydrolase | H2O + UMP → Uridine + Phosphate + H+ | cytosol | 3.1.3.5 | AAA028I14_CDS_1008 | -
rxn00776_c: Uracil hydro-lyase (adding D-ribose 5-phosphate) | ribose-5-phosphate + Uracil → H2O + Pseudouridine 5'-phosphate | cytosol | 3.2.-.-, 4.2.1.70 | (unknown gene and AAA028I14_CDS_990) or unknown genes and AAA028I14_CDS_1091 and unknown gene and AAA028I14_CDS_1589) | -
rxn01360_c: (S)-Dihydroorotate:oxygen oxidoreductase | S-Dihydroorotate + O2 → H2O2 + Orotate | cytosol | 1.3.3.1, 1.3.98.1 | AAA028I14_CDS_1183 and AAA028I14_CDS_1182 | -
rxn01362_c: Orotidine-5'-phosphate:pyrophosphate phosphoribosyltransferase | Orotate + PRPP → PPi + Orotidylic acid | cytosol | 2.4.2.10 | AAA028I14_CDS_967 | -
rxn00710_c: Orotidine-5'-phosphate carboxy-lyase | Orotidylic acid + H+ → UMP + CO2 | cytosol | 4.1.1.23 | AAA028I14_CDS_1181 | -
rxn00363_c: Cytidine-5'-monophosphate phosphohydrolase | H2O + CMP → Phosphate + H+ + Cytidine | cytosol | 3.1.3.5, 3.1.3.91 | AAA028I14_CDS_1008 | -
rxn01218_c: 2'-Deoxycytidine 5'-monophosphate phosphohydrolase | dCMP + H2O → Phosphate + Deoxycytidine + H+ | cytosol | 3.1.3.-, 3.1.3.5 | AAA028I14_CDS_1008 | -
rxn01465_c: (S)-Dihydroorotate amidohydrolase | S-Dihydroorotate + H2O ⇌ H+ + N-Carbamoyl-L-aspartate | cytosol | 3.5.2.3 | AAA028I14_CDS_1186 | -
rxn00414_c: Carbon-dioxide:L-glutamine amido-ligase (ADP-forming, | H2O + H2CO3 + L-Glutamine + 2 ATP → Phosphate + L-Glutamate + H+ + Carbamoylphosphate + 2 ADP | cytosol | 6.3.5.5 | AAA028I14_CDS_1185 and AAA028I14_CDS_1184 | -
rxn01018_c: Carbamoyl-phosphate:L-aspartate carbamoyltransferase | Carbamoylphosphate + L-Aspartate → N-Carbamoyl-L-aspartate + Phosphate + 2 H+ | cytosol | 2.1.3.2 | AAA028I14_CDS_1187 | -
rxn05289_c: TRDR | NADPH + H+ + trdox ⇌ NADP + trdrd | cytosol | 1.6.4.5, 1.8.1.9 | AAA028I14_CDS_1435 | -
rxn00412_c: UTP:ammonia ligase(ADP-forming) | H2O + L-Glutamine + UTP + ATP → CTP + Phosphate + L-Glutamate + 2 H+ + ADP | cytosol | 6.3.4.2 | AAA028I14_CDS_1596 | -
rxn01143_c: ATP:thymidine 5'-phosphotransferase | Thymidine + ATP ⇌ dTMP + ADP | cytosol | 2.7.1.21 | AAA028I14_CDS_1557 | -
rxn01513_c: ATP:dTMP phosphotransferase | dTMP + ATP ⇌ dTDP + ADP | cytosol | 2.7.4.12, 2.7.4.13, 2.7.4.9 | AAA028I14_CDS_959 | -
rxn01145_c: Thymidylate 5'-phosphohydrolase | H2O + dTMP → Thymidine + H+ + Phosphate | cytosol | 3.1.3.35, 3.1.3.5 | AAA028I14_CDS_1008 | -

Genes: AAA028I14_CDS_1187, AAA028I14_CDS_1557, AAA028I14_CDS_1181, AAA028I14_CDS_1297, AAA028I14_CDS_1596, AAA028I14_CDS_1188, AAA028I14_CDS_990, AAA028I14_CDS_1091, AAA028I14_CDS_1589, AAA028I14_CDS_1183, AAA028I14_CDS_1182, AAA028I14_CDS_1008, AAA028I14_CDS_959, AAA028I14_CDS_1186, AAA028I14_CDS_1185, AAA028I14_CDS_1184, AAA028I14_CDS_1435, AAA028I14_CDS_967